Lactobacillus fermentum strain 90 TC-4 (Tjmoutinho/Lactobacillus): Lysine biosynthesis
Organism: Limosilactobacillus fermentum
7 reactions and 4 genes.
The model file names no subsystems; reactions are grouped by the subsystem or pathway that their identifiers have in BiGG, VMH, KEGG or MetaCyc, so a group may be only a fragment of its pathway.

- H2O + N-acetyl-LL-2,6-diaminopimelate <-> Acetate + LL-2,6-Diaminopimelate in the cytosol. N6-Acetyl-LL-2,6-diaminoheptanedioate amidohydrolase (EC 3.5.1.47), encoded by 1613__SBML_DOT*SBML_DOT__peg_._1551.
- LL-2,6-Diaminopimelate <-> meso-2,6-Diaminopimelate in the cytosol. LL-2,6-Diaminoheptanedioate 2-epimerase (EC 5.1.1.7), encoded by 1613__SBML_DOT*SBML_DOT__peg_._1547.
- H+ + meso-2,6-Diaminopimelate <-> CO2 + L-Lysine in the cytosol. meso-2,6-diaminoheptanedioate carboxy-lyase (L-lysine-forming) (EC 4.1.1.20), encoded by 1613__SBML_DOT*SBML_DOT__peg_._1549.
- ATP + meso-2,6-Diaminopimelate + UDP-N-acetylmuramoyl-L-alanyl-D-glutamate -> ADP + Phosphate + H+ + UDP-N-acetylmuramoyl-L-alanyl-D-gamma-glutamyl-meso-2-6-diaminopimelate in the cytosol. UDP-N-acetylmuramoyl-L-alanyl-D-glutamate:(L)-meso-2,6-diaminoheptanedioate gamma-ligase (ADP-forming) (EC 6.3.2.13), no gene assigned.
- ATP + Ala-Ala + UDP-N-acetylmuramoyl-L-alanyl-D-gamma-glutamyl-meso-2-6-diaminopimelate -> ADP + Phosphate + H+ + UDP-N-acetylmuramoyl-L-alanyl-D-glutamyl-6-carboxy-L-lysyl-D-alanyl- D-alanine in the cytosol. UDP-N-acetylmuramoyl-L-alanyl-D-glutamyl-meso-2,6-diaminoheptanedioate:D-alanyl-D-alanine ligase(ADP-forming) (EC 6.3.2.10, 6.3.2.15), no gene assigned.
- L-2-Amino-6-oxopimelate -> H2O + H+ + tetrahydrodipicolinate in the cytosol. rxn03012 (EC 3.5.99.-), no gene assigned.
- H2O + Acetyl-CoA + tetrahydrodipicolinate <-> CoA + L-2-Acetamido-6-oxopimelate in the cytosol. Acetyl-CoA:L-2,3,4,5-tetrahydrodipicolinate N2-acetyltransferase (EC 2.3.1.89), encoded by 1613__SBML_DOT*SBML_DOT__peg_._1550.

Genes: 1613__SBML_DOT*SBML_DOT__peg_._1550, 1613__SBML_DOT*SBML_DOT__peg_._1547, 1613__SBML_DOT*SBML_DOT__peg_._1551, 1613__SBML_DOT*SBML_DOT__peg_._1549